Terpenoid backbone biosynthesis in Bifidobacterium animalis lactis BB-12
Subsystem of AGORA 1.03 Bifidobacterium animalis lactis BB-12, a genome-scale metabolic model of Bifidobacterium animalis lactis BB-12. It holds 13 reactions and 7 genes.

1. 1-deoxy-D-xylulose 5-phosphate synthase, EC 2.2.1.7
   Glyceraldehyde 3-phosphate + proton + pyruvate => carbon dioxide + 1-deoxy-D-xylulose 5-phosphate  (cytosol)
   Genes: 552531.5.peg.1097

2. 1-deoxy-D-xylulose reductoisomerase, reversible
   1-deoxy-D-xylulose 5-phosphate + proton + Nicotinamide adenine dinucleotide phosphate - reduced <=> 2-C-methyl-D-erythritol 4-phosphate + Nicotinamide adenine dinucleotide phosphate  (cytosol)
   Genes: 552531.5.peg.126

3. 2-C-methyl-D-erythritol 4-phosphate cytidylyltransferase, EC 2.7.7.60
   2-C-methyl-D-erythritol 4-phosphate + CTP + proton => 4-(cytidine 5-diphospho)-2-C-methyl-D-erythritol + Diphosphate  (cytosol)
   Genes: 552531.5.peg.841

4. 4-(cytidine 5-diphospho)-2-C-methyl-D-erythritol kinase, EC 2.7.1.148
   4-(cytidine 5-diphospho)-2-C-methyl-D-erythritol + ATP => 2-phospho-4-(cytidine 5-diphospho)-2-C-methyl-D-erythritol + ADP + proton  (cytosol)
   Genes: 552531.5.peg.477

5. 2-C-methyl-D-erythritol 2,4-cyclodiphosphate synthase, EC 4.6.1.12
   2-phospho-4-(cytidine 5-diphospho)-2-C-methyl-D-erythritol => 2-C-methyl-D-erythritol 2,4-cyclodiphosphate + CMP  (cytosol)
   Genes: 552531.5.peg.1495

6. 2C-methyl-D-erythritol 2,4 cyclodiphosphate dehydratase
   2-C-methyl-D-erythritol 2,4-cyclodiphosphate + Nicotinamide adenine dinucleotide - reduced => 1-hydroxy-2-methyl-2-(E)-butenyl 4-diphosphate + Water + Nicotinamide adenine dinucleotide  (cytosol)
   Genes: 552531.5.peg.125

7. 1-hydroxy-2-methyl-2-(E)-butenyl 4-diphosphate reductase (dmpp), EC 1.17.1.2
   1-hydroxy-2-methyl-2-(E)-butenyl 4-diphosphate + proton + Nicotinamide adenine dinucleotide - reduced => Dimethylallyl diphosphate + Water + Nicotinamide adenine dinucleotide  (cytosol)
   Genes: 552531.5.peg.36

8. 4-hydroxy-3-methylbut-2-enyl diphosphate reductase (NADP), reversible
   1-hydroxy-2-methyl-2-(E)-butenyl 4-diphosphate + proton + Nicotinamide adenine dinucleotide phosphate - reduced <=> Dimethylallyl diphosphate + Water + Nicotinamide adenine dinucleotide phosphate  (cytosol)
   Genes: 552531.5.peg.36

9. 1-hydroxy-2-methyl-2-(E)-butenyl 4-diphosphate reductase (ipdp), EC 1.17.1.2
   1-hydroxy-2-methyl-2-(E)-butenyl 4-diphosphate + proton + Nicotinamide adenine dinucleotide - reduced => Water + Isopentenyl diphosphate + Nicotinamide adenine dinucleotide  (cytosol)
   Genes: 552531.5.peg.36

10. all-trans-Heptaprenyltransferase
   all-trans-Heptaprenyl diphosphate + Isopentenyl diphosphate => all-trans-Octaprenyl diphosphate + Diphosphate  (cytosol)

11. trans-hexaprenyltranstransferase, EC 2.5.1.-
   all-trans-Hexaprenyl diphosphate + Isopentenyl diphosphate => all-trans-Heptaprenyl diphosphate + Diphosphate  (cytosol)

12. Hexaprenyl-pyrophosphate-synthase
   Farnesyl diphosphate + 3 Isopentenyl diphosphate => all-trans-Hexaprenyl diphosphate + 3 Diphosphate  (cytosol)

13. isopentenyl-diphosphateNAD(P)+ oxidoreductase
   1-hydroxy-2-methyl-2-(E)-butenyl 4-diphosphate + proton + Nicotinamide adenine dinucleotide phosphate - reduced => Water + Isopentenyl diphosphate + Nicotinamide adenine dinucleotide phosphate  (cytosol)
   Genes: 552531.5.peg.36

Genes: 552531.5.peg.477, 552531.5.peg.36, 552531.5.peg.126, 552531.5.peg.1097, 552531.5.peg.125, 552531.5.peg.1495, 552531.5.peg.841